One subsystem of ArabidopsisCoreModel (emilpaulitz/PCM), a genome-scale metabolic model of Arabidopsis thaliana: 3 reactions and 2 genes.
The model file names no subsystems; reactions are grouped by the subsystem or pathway that their identifiers have in BiGG, VMH, KEGG or MetaCyc, so a group may be only a fragment of its pathway.

1. DHO dehydrogenase, EC 1.3.5.2
   H+ + Ubiquinone + Dihydroorotate → Ubiquinol + Orotate  (mitochondrion)
   Genes: PYRD [AT5G23300]

2. ORO PR-transferase, EC 2.4.2.10
   5-Phosphoribosyl 1-pyrophosphate + Orotate → H+ + Diphosphate + Orotidine 5-phosphate  (cytosol)
   Genes: AT3G54470

3. OMP decarboxylase, EC 4.1.1.23
   H+ + Orotidine 5-phosphate → CO2 + Uridine 5-phosphate  (cytosol)
   Genes: AT3G54470

Genes: PYRD, AT3G54470

Subsystem: UMP synthesis